One subsystem of AGORA2 Bacillus cereus VD118, a genome-scale metabolic model of Bacillus cereus VD118, version 2.01: 5 reactions and 3 genes.

1. UDP-apiose:apigenin 7-O-beta-D-glucoside 2-O-beta-D-apiofuranosyltransferase
   Apigenin 7-O-beta-D-glucoside + UDP-apiose <=> Apigenin 7-O-[beta-D-apiosyl-(1->2)-beta-D-glucoside] + H+ + UDP  (cytosol)
   Genes: IIQ_RS23125

2. Beta-2-1 fructan degradation, extracellular, EC 3.2.1.65
   2 H2O + Kestose (2 fru, 1 glc inulin-type fructo-oligosaccharide) => 2 D-Fructose + D-glucose  (extracellular space)

3. Beta-2-1 fructan degradation, extracellular, EC 3.2.1.65
   4 H2O + Kestopentaose (4 fru, 1 glc inulin-type fructo-oligosaccharide) => 4 D-Fructose + D-glucose  (extracellular space)

4. Beta-2-1 fructan degradation, extracellular, EC 3.2.1.65
   3 H2O + Kestotetraose (3 fru, 1 glc inulin-type fructo-oligosaccharide) => 3 D-Fructose + D-glucose  (extracellular space)

5. sucrose hydrolyzing enzyme, EC 3.2.1.26
   H2O + Sucrose => D-Fructose + D-glucose  (cytosol)
   Genes: IIQ_RS21150 or WP_016106062.1

Subsystem: Plant polysaccharide degradation